Galactose metabolism in Methylobacterium radiotolerans JCM 2831
Subsystem of KBase model GCF_000019725.1, a genome-scale metabolic model of Methylobacterium radiotolerans JCM 2831. It holds 3 reactions and 10 genes.
The model file names no subsystems; reactions are grouped by the subsystem or pathway that their identifiers have in BiGG, VMH, KEGG or MetaCyc, so a group may be only a fragment of its pathway.

reaction | equation | compartment | EC | gene rule | PMID
UDPglucose 4-epimerase | UDP-glucose ⇌ UDP-galactose | cytosol | 5.1.3.2 | galE [MRAD2831_RS32225] and MRAD2831_RS38035 and MRAD2831_RS54850 and MRAD2831_RS37530 and MRAD2831_RS49160 and MRAD2831_RS37890 and MRAD2831_RS38060 and MRAD2831_RS48910 | -
ATP:2-dehydro-3-deoxy-galactonokinase | ATP + 2-Dehydro-3-deoxy-D-galactonate ⇌ ADP + H+ + 2-Dehydro-3-deoxy-D-galactonate 6-phosphate | cytosol | 2.7.1.178, 2.7.1.58 | MRAD2831_RS32295 | -
2-dehydro-3-deoxy-D-galactonate-6-phosphate D-glyceraldehyde-3-phosphate-lyase (pyruvate-forming) | 2-Dehydro-3-deoxy-D-galactonate 6-phosphate ⇌ Pyruvate + Glyceraldehyde3-phosphate | cytosol | 4.1.2.21, 4.1.2.55 | MRAD2831_RS32290 | -

Genes: galE, MRAD2831_RS38035, MRAD2831_RS54850, MRAD2831_RS37530, MRAD2831_RS49160, MRAD2831_RS37890, MRAD2831_RS38060, MRAD2831_RS48910, MRAD2831_RS32295, MRAD2831_RS32290